One subsystem of EMBL GEMs Haemophilus sputorum CCUG 13788, a genome-scale metabolic model of Haemophilus sputorum CCUG 13788: 23 reactions and 22 genes.
The model file names no subsystems; reactions are grouped by the subsystem or pathway that their identifiers have in BiGG, VMH, KEGG or MetaCyc, so a group may be only a fragment of its pathway.

1. Cytochrome oxidase bd (ubiquinol-8: 2 protons)
   2 H+ [cytosol] + 0.5 O2 [cytosol] + Ubiquinol-8 [cytosol] -> H2O [cytosol] + Ubiquinone-8 [cytosol] + 2 H+ [extracellular space]
   Genes: WP_007522995.1 and WP_010129290.1

2. Cytochrome oxidase bd (ubiquinol-8: 2 protons) (periplasm)
   2 H+ [cytosol] + 0.5 O2 [cytosol] + Ubiquinol-8 [cytosol] -> H2O [cytosol] + Ubiquinone-8 [cytosol] + 2 H+ [periplasm]
   Genes: WP_007522995.1 and WP_010129290.1

3. Formate dehydrogenase (quinone-8: 2 protons), EC 1.2.2.1
   Formate [cytosol] + 3 H+ [cytosol] + Ubiquinone-8 [cytosol] -> CO2 [cytosol] + Ubiquinol-8 [cytosol] + 2 H+ [extracellular space]
   Genes: WP_007525932.1 and WP_007525976.1 and WP_010129379.1

4. Formate dehydrogenase (quinone-8) (periplasm)
   2 H+ [cytosol] + Ubiquinone-8 [cytosol] + Formate [periplasm] -> Ubiquinol-8 [cytosol] + CO2 [periplasm] + H+ [periplasm]
   Genes: (WP_007525976.1 and WP_010129379.1) or (WP_007525932.1 and WP_007525944.1 and WP_007525976.1) or (WP_007525932.1 and WP_007525976.1 and WP_010129379.1)

5. Formate dehydrogenase (quinone-8) (periplasm), EC 1.2.2.1
   2 H+ [cytosol] + Ubiquinone-8 [cytosol] + Formate [periplasm] -> CO2 [cytosol] + Ubiquinol-8 [cytosol] + H+ [periplasm]
   Genes: WP_007525932.1 and WP_007525976.1 and WP_010129379.1

6. Fumarate reductase
   Fumarate + Ubiquinol-8 -> Ubiquinone-8 + Succinate  (cytosol)
   Genes: WP_007526999.1 and WP_007527022.1 and WP_007527028.1 and WP_007527035.1

7. D-lactate dehydrogenase
   D-Lactate + Ubiquinone-8 -> Pyruvate + Ubiquinol-8  (cytosol)
   Genes: WP_007524733.1

8. L-Lactate dehydrogenase (ubiquinone), EC 1.1.2.3
   L-Lactate + Ubiquinone-8 -> Pyruvate + Ubiquinol-8  (cytosol)
   Genes: WP_007523506.1 or (WP_007522936.1 and WP_007522943.1 and WP_007522949.1)

9. NADH dehydrogenase (ubiquinone-8 )
   H+ + NADH + Ubiquinone-8 -> NAD+ + Ubiquinol-8  (cytosol)
   Genes: WP_010129976.1

10. NADH dehydrogenase (demethylmenaquinone-8 & 0 protons)
   2-Demethylmenaquinone 8 + H+ + NADH -> 2-Demethylmenaquinol 8 + NAD+  (cytosol)
   Genes: WP_010129976.1

11. NADPH Quinone Reductase (Ubiquinone-8)
   H+ + NADPH + Ubiquinone-8 -> NADP+ + Ubiquinol-8  (cytosol)
   Genes: WP_007523793.1

12. NADPH Quinone Reductase (2-Demethylmenaquinone-8)
   2-Demethylmenaquinone 8 + H+ + NADPH -> 2-Demethylmenaquinol 8 + NADP+  (cytosol)
   Genes: WP_007523793.1

13. NAD transhydrogenase, EC 1.6.1.3
   NAD+ + NADPH -> NADH + NADP+  (cytosol)
   Genes: WP_007524443.1 and WP_007525314.1

14. NAD(P) transhydrogenase, EC 1.6.1.1
   NADH [cytosol] + NADP+ [cytosol] + 2 H+ [extracellular space] -> 2 H+ [cytosol] + NAD+ [cytosol] + NADPH [cytosol]
   Genes: WP_007524443.1 and WP_007525314.1

15. NAD(P) transhydrogenase (periplasm), EC 1.6.1.1
   NADH [cytosol] + NADP+ [cytosol] + 2 H+ [periplasm] -> 2 H+ [cytosol] + NAD+ [cytosol] + NADPH [cytosol]
   Genes: WP_007524443.1 and WP_007525314.1

16. Thioredoxin reductase (NADPH), EC 1.8.1.9
   H+ + NADPH + Oxidized thioredoxin -> NADP+ + Reduced thioredoxin  (cytosol)
   Genes: WP_007526589.1 or WP_007526624.1 or (WP_007525543.1 and WP_007526589.1)

17. Cytochrome oxidase bd (menaquinol-8: 2 protons) (periplasm)
   2 H+ [cytosol] + Menaquinol 8 [cytosol] + 0.5 O2 [cytosol] -> H2O [cytosol] + Menaquinone 8 [cytosol] + 2 H+ [periplasm]
   Genes: WP_007522995.1 and WP_010129290.1

18. Formate Dehydrogenase (menaquinone-8: 2 protons), EC 1.2.2.1
   Formate [cytosol] + 3 H+ [cytosol] + Menaquinone 8 [cytosol] -> CO2 [cytosol] + Menaquinol 8 [cytosol] + 2 H+ [extracellular space]
   Genes: WP_007525932.1 and WP_007525976.1 and WP_010129379.1

19. Formate Dehydrogenase (menaquinone-8) (periplasm)
   2 H+ [cytosol] + Menaquinone 8 [cytosol] + Formate [periplasm] -> Menaquinol 8 [cytosol] + CO2 [periplasm] + H+ [periplasm]
   Genes: (WP_007525932.1 and WP_007525944.1 and WP_007525976.1) or (WP_007525932.1 and WP_007525976.1 and WP_010129379.1)

20. Formate Dehydrogenase (menaquinone-8) (periplasm), EC 1.2.2.1
   2 H+ [cytosol] + Menaquinone 8 [cytosol] + Formate [periplasm] -> CO2 [cytosol] + Menaquinol 8 [cytosol] + H+ [periplasm]
   Genes: WP_007525932.1 and WP_007525976.1 and WP_010129379.1

21. L-Lactate dehydrogenase (menaquinone), EC 1.1.2.3
   L-Lactate + Menaquinone 8 -> Menaquinol 8 + Pyruvate  (cytosol)
   Genes: WP_007523506.1 or (WP_007522936.1 and WP_007522943.1 and WP_007522949.1)

22. NADH dehydrogenase (menaquinone-8 & 0 protons)
   H+ + Menaquinone 8 + NADH -> Menaquinol 8 + NAD+  (cytosol)
   Genes: WP_010129976.1

23. NADPH Quinone Reductase (Menaquinone-8)
   H+ + Menaquinone 8 + NADPH -> Menaquinol 8 + NADP+  (cytosol)
   Genes: WP_007523793.1

Genes: WP_007522995.1, WP_010129290.1, WP_007525932.1, WP_007525976.1, WP_010129379.1, WP_007525944.1, WP_007526999.1, WP_007527022.1, WP_007527028.1, WP_007527035.1, WP_007524733.1, WP_007523506.1, WP_007522936.1, WP_007522943.1, WP_007522949.1, WP_010129976.1, WP_007523793.1, WP_007524443.1, WP_007525314.1, WP_007526589.1, WP_007526624.1, WP_007525543.1

Subsystem: Oxidative Phosphorylation